BiGGr 562_50211: Cell Envelope Biosynthesis
Organism: Escherichia coli (genome 562.50211)
54 reactions and 37 genes.
The model file names no subsystems; reactions are grouped by the subsystem or pathway that their identifiers have in BiGG, VMH, KEGG or MetaCyc, so a group may be only a fragment of its pathway.

1. phosphoglucosamine mutase, EC 5.4.2.10
   alpha-D-glucosamine 1-phosphate(1-) <-> alpha-D-glucosamine 6-phosphate(1-)  (cytosol)
   Genes: EGPMNBGA_04071

2. glutamate racemase, EC 5.1.1.3
   D-glutamate(1-) <-> L-glutamate(1-)  (cytosol)
   Genes: EGPMNBGA_03202

3. glucosamine-1-phosphate N-acetyltransferase, EC 2.3.1.157, 2.3.1.4
   acetyl-CoA(4-) + alpha-D-glucosamine 1-phosphate(1-) -> N-acetyl-alpha-D-glucosamine 1-phosphate(2-) + coenzyme A(4-) + hydron  (cytosol)
   Genes: EGPMNBGA_03500

4. UDP-N-acetylglucosamine diphosphorylase, EC 2.7.7.23
   N-acetyl-alpha-D-glucosamine 1-phosphate(2-) + hydron + UTP(4-) -> diphosphate(3-) + UDP-N-acetyl-alpha-D-glucosamine(2-)  (cytosol)
   Genes: EGPMNBGA_03500

5. UDP-N-acetylglucosamine 2-epimerase, EC 5.1.3.14
   UDP-N-acetyl-alpha-D-glucosamine(2-) <-> UDP-N-acetyl-alpha-D-mannosamine(2-)  (cytosol)
   Genes: EGPMNBGA_03449

6. UDP-N-acetyl-D-mannosamine oxidoreductase, EC 1.1.1.336
   H2O + 2 NAD(1-) + UDP-N-acetyl-alpha-D-mannosamine(2-) -> 3 hydron + 2 NADH(2-) + UDP-N-acetyl-alpha-D-mannosaminouronate(3-)  (cytosol)
   Genes: EGPMNBGA_03448

7. GDP-4-oxo-L-fucose reductase, EC 1.1.1.271
   GDP-4-dehydro-6-deoxy-alpha-D-mannose(2-) + hydron + NADPH(4-) -> GDP-beta-L-fucose(2-) + NADP(3-)  (cytosol)
   Genes: EGPMNBGA_00594

8. glucose-1-phosphate thymidylyltransferase, EC 2.7.7.24
   dTTP(4-) + D-glucopyranose 1-phosphate(2-) + hydron -> dTDP-alpha-D-glucose(2-) + diphosphate(3-)  (cytosol)
   Genes: EGPMNBGA_03446

9. dTDPglucose 4,6-dehydratase, EC 4.2.1.46
   dTDP-alpha-D-glucose(2-) -> dTDP-4-dehydro-6-deoxy-alpha-D-glucose(2-) + H2O  (cytosol)
   Genes: EGPMNBGA_03447

10. dTDP-4-dehydrorhamnose 3,5-epimerase, EC 5.1.3.13
   dTDP-4-dehydro-6-deoxy-alpha-D-glucose(2-) -> dTDP-4-dehydro-beta-L-rhamnose(2-)  (cytosol)
   Genes: GAP

11. dTDP-4-dehydrorhamnose reductase, EC 1.1.1.133
   dTDP-4-dehydro-beta-L-rhamnose(2-) + hydron + NADPH(4-) -> dTDP-6-deoxy-beta-L-mannose(2-) + NADP(3-)  (cytosol)
   Genes: GAP

12. UDP-N-acetylenolpyruvoylglucosamine reductase, EC 1.3.1.98
   hydron + NADPH(4-) + UDP-N-acetyl-3-O-(1-carboxylatovinyl)-alpha-D-glucosamine(3-) -> NADP(3-) + UDP-N-acetyl-alpha-D-muramate(3-)  (cytosol)
   Genes: EGPMNBGA_03197

13. UDP-N-acetylmuramoyl-L-alanine synthetase, EC 6.3.2.8
   L-alanine + ATP(4-) + UDP-N-acetyl-alpha-D-muramate(3-) -> ADP(3-) + hydron + phosphate + UDP-N-acetylmuramoyl-L-alaninate(3-)  (cytosol)
   Genes: EGPMNBGA_02649

14. D-alanine-D-alanine ligase (reversible), EC 6.3.2.4
   2 D-alanine + ATP(4-) <-> ADP(3-) + D-alanyl-D-alanine zwitterion + hydron + phosphate  (cytosol)
   Genes: EGPMNBGA_02314 or EGPMNBGA_02648

15. UDP-N-acetylmuramoyl-L-alanyl-D-glutamyl-meso-2,6-diaminopimeloyl-D-alanyl-D-alanine synthetase, EC 6.3.2.10
   D-alanyl-D-alanine zwitterion + ATP(4-) + UDP-N-acetyl-alpha-D-muramoyl-L-alanyl-D-gamma-glutamyl-meso-2,6-diaminoheptanedioate(4-) -> ADP(3-) + hydron + phosphate + UDP-N-acetylmuramoyl-L-alanyl-gamma-D-glutamyl-meso-2,6-diaminopimeloyl-D-alanyl-D-alaninate(4-)  (cytosol)
   Genes: EGPMNBGA_02654

16. UTP-glucose-1-phosphate uridylyltransferase (irreversible), EC 2.7.7.64, 2.7.7.9
   D-glucopyranose 1-phosphate(2-) + hydron + UTP(4-) -> diphosphate(3-) + UDP-alpha-D-glucose(2-)  (cytosol)
   Genes: EGPMNBGA_00605

17. UDPglucose 6-dehydrogenase, EC 1.1.1.22
   H2O + 2 NAD(1-) + UDP-alpha-D-glucose(2-) -> 3 hydron + 2 NADH(2-) + UDP-alpha-D-glucuronate(3-)  (cytosol)
   Genes: EGPMNBGA_00614

18. mannose-1-phosphate guanylyltransferase (GDP), EC 2.7.7.22
   GDP(3-) + hydron + alpha-D-mannose 1-phosphate(2-) -> GDP-alpha-D-mannose(2-) + phosphate  (cytosol)
   Genes: EGPMNBGA_00597

19. GDP-mannose mannosyl hydrolase
   GDP-alpha-D-mannose(2-) + H2O -> GDP(3-) + hydron + D-mannopyranose  (cytosol)
   Genes: EGPMNBGA_00595

20. GDP-mannose phyrophosphatase, EC 3.6.1.-, 3.6.1.21
   GDP-alpha-D-mannose(2-) + H2O -> guanosine 5'-monophosphate(2-) + 2 hydron + alpha-D-mannose 1-phosphate(2-)  (cytosol)
   Genes: EGPMNBGA_00165

21. undecaprenyl-phosphate glucose phosphotransferase
   ditrans,polycis-undecaprenyl phosphate(2-) + UDP-alpha-D-glucose(2-) <-> alpha-D-glucosyl ditrans,polycis-undecaprenyl diphosphate(2-) + uridine 5'-monophosphate(2-)  (cytosol)
   Genes: EGPMNBGA_00599

22. phospho-N-acetylmuramoyl-pentapeptide-transferase (meso-2,6-diaminopimelate), EC 2.7.8.13
   ditrans,polycis-undecaprenyl phosphate(2-) + UDP-N-acetylmuramoyl-L-alanyl-gamma-D-glutamyl-meso-2,6-diaminopimeloyl-D-alanyl-D-alaninate(4-) -> undecaprenyldiphospho-N-acetylmuramoyl-L-alanyl-D-gamma-glutamyl-meso-2,6-diaminopimeloyl-D-alanyl-D-alanine(4-) + uridine 5'-monophosphate(2-)  (cytosol)
   Genes: EGPMNBGA_02653

23. UDP-N-acetylglucosamine-N-acetylmuramyl-(pentapeptide)pyrophosphoryl-undecaprenol N-acetylglucosamine transferase, EC 2.4.1.227
   UDP-N-acetyl-alpha-D-glucosamine(2-) + undecaprenyldiphospho-N-acetylmuramoyl-L-alanyl-D-gamma-glutamyl-meso-2,6-diaminopimeloyl-D-alanyl-D-alanine(4-) -> hydron + undecaprenyldiphospho-N-acetyl-(N-acetylglucosaminyl)muramoyl-L-alanyl-D-gamma-glutamyl-meso-2,6-diaminopimeloyl-D-alanyl-D-alanine(4-) + UDP(3-)  (cytosol)
   Genes: EGPMNBGA_02650

24. UDP-N-acetylmuramoyl-L-alanyl-D-glutamate synthetase, EC 6.3.2.9
   ATP(4-) + D-glutamate(1-) + UDP-N-acetylmuramoyl-L-alaninate(3-) -> ADP(3-) + hydron + phosphate + UDP-N-acetyl-alpha-D-muramoyl-L-alanyl-D-glutamate(4-)  (cytosol)
   Genes: EGPMNBGA_02652

25. UDP-N-acetylmuramoyl-L-alanyl-D-glutamyl-meso-2,6-diaminopimelate synthetase, EC 6.3.2.13
   meso-2,6-diaminopimelic acid dizwitterion + ATP(4-) + UDP-N-acetyl-alpha-D-muramoyl-L-alanyl-D-glutamate(4-) -> ADP(3-) + hydron + phosphate + UDP-N-acetyl-alpha-D-muramoyl-L-alanyl-D-gamma-glutamyl-meso-2,6-diaminoheptanedioate(4-)  (cytosol)
   Genes: EGPMNBGA_02655

26. UDP-N-acetyl-D-mannosaminuronic acid transferase, EC 2.4.1.180
   UDP-N-acetyl-alpha-D-mannosaminouronate(3-) + N-acetyl-alpha-D-glucosaminyl-1-diphospho-ditrans,polycis-undecaprenol(2-) -> hydron + UDP(3-) + beta-D-ManNAcA-(1->4)-alpha-D-GlcNAc-1-diphospho-ditrans,polycis-undecaprenol(3-)  (cytosol)
   Genes: EGPMNBGA_03440

27. UDP-N-acetylglucosamine:undecaprenylphosphate N-acetylglucosamine -1-phosphate transferase
   UDP-N-acetyl-alpha-D-glucosamine(2-) + ditrans,polycis-undecaprenyl phosphate(2-) -> uridine 5'-monophosphate(2-) + N-acetyl-alpha-D-glucosaminyl-1-diphospho-ditrans,polycis-undecaprenol(2-)  (cytosol)
   Genes: EGPMNBGA_03451

28. fatty-acid-CoA ligase (hexadecanoate transport via vectoral Co-A coupling)
   ATP(4-) [cytosol] + coenzyme A(4-) [cytosol] + hydron [periplasm] + hexadecanoate [periplasm] -> adenosine 5'-monophosphate(2-) [cytosol] + hydron [cytosol] + palmitoyl-CoA(4-) [cytosol] + diphosphate(3-) [cytosol]
   Genes: EGPMNBGA_01007 or EGPMNBGA_00915

29. fatty-acid-CoA thioesterase (hexadecanoate), EC 3.1.2.2, 3.1.2.22
   H2O + palmitoyl-CoA(4-) -> coenzyme A(4-) + hydron + hexadecanoate  (cytosol)
   Genes: EGPMNBGA_02244

30. fatty-acid-CoA ligase (octadecanoate transport via vectoral Co-A coupling)
   ATP(4-) [cytosol] + coenzyme A(4-) [cytosol] + hydron [periplasm] + octadecanoate [periplasm] -> adenosine 5'-monophosphate(2-) [cytosol] + hydron [cytosol] + diphosphate(3-) [cytosol] + stearoyl-CoA(4-) [cytosol]
   Genes: EGPMNBGA_01007 or EGPMNBGA_00915

31. fatty-acid-CoA thioesterase (octadecanoate), EC 3.1.2.2
   H2O + stearoyl-CoA(4-) -> coenzyme A(4-) + hydron + octadecanoate  (cytosol)
   Genes: EGPMNBGA_02244

32. fatty-acid-CoA ligase (octanoate transport via vectoral Co-A coupling)
   ATP(4-) [cytosol] + coenzyme A(4-) [cytosol] + hydron [periplasm] + octanoate [periplasm] -> adenosine 5'-monophosphate(2-) [cytosol] + hydron [cytosol] + octanoyl-CoA(4-) [cytosol] + diphosphate(3-) [cytosol]
   Genes: EGPMNBGA_00915 or EGPMNBGA_01007

33. fatty-acid-CoA thioesterase (octanoate)
   H2O + octanoyl-CoA(4-) -> coenzyme A(4-) + hydron + octanoate  (cytosol)
   Genes: EGPMNBGA_02244

34. fatty-acid-CoA ligase (hexanoate transport via vectoral Co-A coupling)
   ATP(4-) [cytosol] + coenzyme A(4-) [cytosol] + hydron [periplasm] + hexanoate [periplasm] -> adenosine 5'-monophosphate(2-) [cytosol] + hydron [cytosol] + hexanoyl-CoA(4-) [cytosol] + diphosphate(3-) [cytosol]
   Genes: EGPMNBGA_00915 or EGPMNBGA_01007

35. fatty-acid-CoA thioesterase (hexanoate)
   H2O + hexanoyl-CoA(4-) -> coenzyme A(4-) + hydron + hexanoate  (cytosol)
   Genes: EGPMNBGA_02244

36. fatty-acid-CoA ligase (decanoate transport via vectoral Co-A coupling)
   ATP(4-) [cytosol] + coenzyme A(4-) [cytosol] + decanoate [periplasm] + hydron [periplasm] -> adenosine 5'-monophosphate(2-) [cytosol] + decanoyl-CoA(4-) [cytosol] + hydron [cytosol] + diphosphate(3-) [cytosol]
   Genes: EGPMNBGA_00915 or EGPMNBGA_01007

37. fatty-acid-CoA thioesterase (decanoate), EC 3.1.2.2
   decanoyl-CoA(4-) + H2O -> coenzyme A(4-) + decanoate + hydron  (cytosol)
   Genes: EGPMNBGA_02244

38. fatty-acid-CoA ligase (dodecanoate transport via vectoral Co-A coupling)
   ATP(4-) [cytosol] + coenzyme A(4-) [cytosol] + dodecanoate [periplasm] + hydron [periplasm] -> adenosine 5'-monophosphate(2-) [cytosol] + lauroyl-CoA(4-) [cytosol] + hydron [cytosol] + diphosphate(3-) [cytosol]
   Genes: EGPMNBGA_01007 or EGPMNBGA_00915

39. fatty-acid-CoA thioesterase (dodecanoate), EC 3.1.2.2
   lauroyl-CoA(4-) + H2O -> coenzyme A(4-) + dodecanoate + hydron  (cytosol)
   Genes: EGPMNBGA_02244

40. fatty-acid-CoA ligase (tetradecanoate transport via vectoral Co-A coupling)
   ATP(4-) [cytosol] + coenzyme A(4-) [cytosol] + hydron [periplasm] + tetradecanoate [periplasm] -> adenosine 5'-monophosphate(2-) [cytosol] + hydron [cytosol] + diphosphate(3-) [cytosol] + myristoyl-CoA(4-) [cytosol]
   Genes: EGPMNBGA_01007 or EGPMNBGA_00915

41. fatty-acid-CoA thioesterase (tetradecanoate), EC 3.1.2.2
   H2O + myristoyl-CoA(4-) -> coenzyme A(4-) + hydron + tetradecanoate  (cytosol)
   Genes: EGPMNBGA_02244

42. fatty-acid-CoA ligase (octadecenoate transport via vectoral Co-A coupling)
   ATP(4-) [cytosol] + coenzyme A(4-) [cytosol] + hydron [periplasm] + oleate [periplasm] -> adenosine 5'-monophosphate(2-) [cytosol] + hydron [cytosol] + oleoyl-CoA(4-) [cytosol] + diphosphate(3-) [cytosol]
   Genes: EGPMNBGA_00915 or EGPMNBGA_01007

43. fatty-acid-CoA thioesterase (octadecenoate)
   H2O + oleoyl-CoA(4-) -> coenzyme A(4-) + hydron + oleate  (cytosol)
   Genes: EGPMNBGA_02244

44. fatty-acid-CoA ligase (tetradecenoate transport via vectoral Co-A coupling)
   ATP(4-) [cytosol] + coenzyme A(4-) [cytosol] + hydron [periplasm] + myristoleate [periplasm] -> adenosine 5'-monophosphate(2-) [cytosol] + hydron [cytosol] + diphosphate(3-) [cytosol] + (9Z)-myristoleoyl-CoA(4-) [cytosol]
   Genes: EGPMNBGA_01007 or EGPMNBGA_00915

45. fatty-acid-CoA thioesterase (tetradecenoate)
   H2O + (9Z)-myristoleoyl-CoA(4-) -> coenzyme A(4-) + hydron + myristoleate  (cytosol)
   Genes: EGPMNBGA_02244

46. fatty-acid-CoA ligase (hexadecenoate transport via vectoral Co-A coupling)
   ATP(4-) [cytosol] + coenzyme A(4-) [cytosol] + hydron [periplasm] + palmitoleate [periplasm] -> adenosine 5'-monophosphate(2-) [cytosol] + hydron [cytosol] + palmitoleoyl-CoA(4-) [cytosol] + diphosphate(3-) [cytosol]
   Genes: EGPMNBGA_00915 or EGPMNBGA_01007

47. fatty-acid-CoA thioesterase (hexadecenoate)
   H2O + palmitoleoyl-CoA(4-) -> coenzyme A(4-) + hydron + palmitoleate  (cytosol)
   Genes: EGPMNBGA_02244

48. glutamine-fructose-6-phosphate transaminase, EC 2.6.1.16
   beta-D-fructofuranose 6-phosphate(2-) + L-glutamine -> alpha-D-glucosamine 6-phosphate(1-) + L-glutamate(1-)  (cytosol)
   Genes: EGPMNBGA_03501

49. Ethanolamine ammonia-lyase, EC 4.3.1.7
   ethanolaminium(1+) -> acetaldehyde + ammonium  (cytosol)
   Genes: EGPMNBGA_00182 and EGPMNBGA_00183

50. myo-inositol 1-phosphatase, EC 3.1.3.25
   H2O + 1D-myo-inositol 1-phosphate(2-) -> myo-inositol + phosphate  (cytosol)
   Genes: EGPMNBGA_00103

51. undecaprenyl-diphosphatase
   H2O + ditrans,polycis-undecaprenyl diphosphate(3-) -> hydron + phosphate + ditrans,polycis-undecaprenyl phosphate(2-)  (cytosol)
   Genes: EGPMNBGA_01805 or EGPMNBGA_01401 or EGPMNBGA_04238

52. undecaprenyl-diphosphatase (periplasm)
   H2O + ditrans,polycis-undecaprenyl diphosphate(3-) -> hydron + phosphate + ditrans,polycis-undecaprenyl phosphate(2-)  (periplasm)
   Genes: EGPMNBGA_01401 or EGPMNBGA_04238 or EGPMNBGA_01805

53. 5-keto-4-deoxyuronate isomerase
   5-dehydro-4-deoxy-D-glucuronate -> 3-deoxy-D-glycero-hexo-2,5-diulosonate  (cytosol)
   Genes: EGPMNBGA_04594

54. UDPgalactopyranose mutase, EC 5.4.99.9
   UDP-alpha-D-galactose(2-) -> UDP-alpha-D-galactofuranose(2-)  (cytosol)
   Genes: GAP